Glutathione metabolism in Bacteroidales bacterium Bact_14
Subsystem of 1674828.0 (lanl/friendlyNets), a genome-scale metabolic model of Bacteroidales bacterium Bact_14. It holds 3 reactions and 5 genes.
The model file names no subsystems; reactions are grouped by the subsystem or pathway that their identifiers have in BiGG, VMH, KEGG or MetaCyc, so a group may be only a fragment of its pathway.

1. Glutathione:hydrogen-peroxide oxidoreductase, EC 1.11.1.9
   2 GSH + H2O2 => Oxidized glutathione + 2 H2O  (cytosol)
   Genes: MDA3823054.1

2. glutathione gamma-glutamylaminopeptidase, EC 2.3.2.2, 3.4.19.13
   H2O + GSH <=> L-Glutamate + Cys-Gly  (cytosol)
   Genes: MDA3821278.1

3. L-cysteinylglycine dipeptidase, EC 3.4.11.1, 3.4.11.2, 3.4.11.23
   H2O + Cys-Gly <=> Glycine + L-Cysteine  (cytosol)
   Genes: MDA3822632.1 or MDA3822198.1 or MDA3822198.1 or MDA3822746.1